2872_or_mb1_mdr_rdr_dp_mb2_lib_bz_fix (JorgeAEP/JorgeEspejel_MasterThesis): Glycine and Serine Metabolism
Organism: an organism or community that the file does not name
12 reactions and 14 genes.
The model file names no subsystems; reactions are grouped by the subsystem or pathway that their identifiers have in BiGG, VMH, KEGG or MetaCyc, so a group may be only a fragment of its pathway.

1. (S)-alpha-hydroxyglutarate dehydrogenase (AHGDx), EC 1.1.1.272, 1.1.1.399
   (S)-2-Hydroxyglutarate + Nicotinamide adenine dinucleotide <-> 2-Oxoglutarate + H+ + Nicotinamide adenine dinucleotide - reduced  (cytosol)

2. D-serine dehydrogenase (DSERDHr)
   Nicotinamide adenine dinucleotide phosphate + D-Serine <-> 2-Aminomalonate semialdehyde + H+ + Nicotinamide adenine dinucleotide phosphate - reduced  (cytosol)
   Genes: JOKHFD_01169

3. L-serine dehydrogenase (LSERDHr), EC 1.1.1.276
   Nicotinamide adenine dinucleotide phosphate + L-Serine <-> 2-Aminomalonate semialdehyde + H+ + Nicotinamide adenine dinucleotide phosphate - reduced  (cytosol)
   Genes: JOKHFD_01169

4. Glycerate kinase (GLYCK2), EC 2.7.1.165, 2.7.1.31
   ATP + (R)-Glycerate -> D-Glycerate 2-phosphate + ADP + H+  (cytosol)
   Genes: JOKHFD_02549

5. Phosphoglycerate dehydrogenase (PGCD), EC 1.1.1.95
   3-Phospho-D-glycerate + Nicotinamide adenine dinucleotide -> 3-Phosphohydroxypyruvate + H+ + Nicotinamide adenine dinucleotide - reduced  (cytosol)
   Genes: JOKHFD_00356

6. Phosphoserine transaminase (PSERT), EC 2.6.1.52
   3-Phosphohydroxypyruvate + L-Glutamate -> 2-Oxoglutarate + O-Phospho-L-serine  (cytosol)
   Genes: JOKHFD_02480

7. Phosphoserine phosphatase (L-serine) (PSP_L), EC 3.1.3.3
   H2O + O-Phospho-L-serine -> Phosphate + L-Serine  (cytosol)
   Genes: JOKHFD_02740 or (JOKHFD_01804 and JOKHFD_02312 and JOKHFD_03735)

8. Glycine hydroxymethyltransferase, reversible (GHMT2r), EC 2.1.2.1
   L-Serine + 5,6,7,8-Tetrahydrofolate <-> Glycine + H2O + 5,10-Methylenetetrahydrofolate  (cytosol)
   Genes: JOKHFD_03620

9. L-serine deaminase (SERD_L), EC 4.3.1.15, 4.3.1.17, 4.3.1.19
   L-Serine -> Ammonium + Pyruvate  (cytosol)
   Genes: JOKHFD_02797

10. D-serine deaminase (SERD_D), EC 4.3.1.18
   D-Serine -> Ammonium + Pyruvate  (cytosol)
   Genes: JOKHFD_00010

11. S-2-hydroxyglutarate oxidase (SHGO)
   (S)-2-Hydroxyglutarate + O2 -> 2-Oxoglutarate + Hydrogen peroxide  (cytosol)
   Genes: JOKHFD_03219

12. L-threonine dehydrogenase (THRD), EC 1.1.1.103
   Nicotinamide adenine dinucleotide + L-Threonine -> L-2-Amino-3-oxobutanoate + H+ + Nicotinamide adenine dinucleotide - reduced  (cytosol)
   Genes: JOKHFD_00530 or JOKHFD_00965